GCA_010669225.1 (dienerlab/2026_strain_course): cis-vaccenate biosynthesis
Organism: an organism or community that the file does not name
71 reactions and 9 genes.

reaction | equation | compartment | EC | gene rule | PMID
rxn05324_c0: Dodecanoyl-[acyl-carrier protein]:malonyl-CoA C-acyltransferase(decarboxylating, oxoacyl- and enoyl-reducing) | H+ + NADH + (2E)-Dodecenoyl-[acp] -> NAD + Dodecanoyl-ACP | cytosol | 1.3.1.9 | CP048627_1_1223 or CP048627_1_1764 or CP048627_1_573 | -
rxn05345_c0: dodecanoyl-[acyl-carrier-protein]:malonyl-[acyl-carrier-protein] C-acyltransferase (decarboxylating) | H+ + Dodecanoyl-ACP + Malonyl-acyl-carrierprotein- -> CO2 + 3-oxotetradecanoyl-acp + ACP | cytosol | 2.3.1.179, 2.3.1.41 | CP048627_1_572 or CP048627_1_575 or CP048627_1_578 | -
rxn05342_c0: (3R)-3-Hydroxytetradecanoyl-[acyl-carrier-protein]:NADP+ oxidoreductase | NADP + HMA <-> H+ + NADPH + 3-oxotetradecanoyl-acp | cytosol | 2.3.1.85, 2.3.1.86 | CP048627_1_575 | -
rxn06556_c0: Dodecanoyl-[acyl-carrier-protein] hydrolase | H2O + Dodecanoyl-ACP -> H+ + ACP + ddca | cytosol | 3.1.2.21 | CP048627_1_1509 or CP048627_1_1670 or CP048627_1_255 | -
rxn05329_c0: (3R)-3-Hydroxybutanoyl-[acyl-carrier-protein] hydro-lyase | (R)-3-Hydroxybutanoyl-[acyl-carrier protein] -> H2O + But-2-enoyl-[acyl-carrier protein] | cytosol | 4.2.1.59 | - | -
rxn05322_c0: Butyryl-[acyl-carrier protein]:malonyl-CoA C-acyltransferase(decarboxylating, oxoacyl- and enoyl-reducing) | H+ + NADH + But-2-enoyl-[acyl-carrier protein] -> NAD + Butyryl-ACP | cytosol | 1.3.1.9 | CP048627_1_1223 or CP048627_1_1764 or CP048627_1_573 | -
rxn05346_c0: butyryl-[acyl-carrier protein]:malonyl-[acyl-carrier-protein] C-acyltransferase (decarboxylating) | H+ + Butyryl-ACP + Malonyl-acyl-carrierprotein- -> CO2 + 3-Oxohexanoyl-[acp] + ACP | cytosol | 2.3.1.179, 2.3.1.41 | CP048627_1_572 or CP048627_1_575 or CP048627_1_578 | -
rxn05337_c0: (3R)-3-Hydroxyhexanoyl-[acyl-carrier-protein]:NADP+ oxidoreductase | NADP + D-3-Hydroxyhexanoyl-[acp] <-> H+ + NADPH + 3-Oxohexanoyl-[acp] | cytosol | 2.3.1.85, 2.3.1.86 | CP048627_1_575 | -
rxn07981_c0: 3-hydroxyacyl-[acyl-carrier-protein] dehydratase (n-C4:0) | (R)-3-Hydroxyacyl-[acyl-carrier protein] <-> H2O + But-2-enoyl-[acyl-carrier protein] | cytosol | 4.2.1.59 | - | -
rxn05330_c0: (3R)-3-Hydroxybutanoyl-[acyl-carrier-protein] hydro-lyase | D-3-Hydroxyhexanoyl-[acp] <-> H2O + (2E)-Hexenoyl-[acp] | cytosol | 2.3.1.85, 2.3.1.86 | CP048627_1_575 | -
rxn05326_c0: Hexanoyl-[acyl-carrier protein]:malonyl-CoA C-acyltransferase(decarboxylating, oxoacyl- and enoyl-reducing) | H+ + NADH + (2E)-Hexenoyl-[acp] -> NAD + Hexanoyl-ACP | cytosol | 1.3.1.9 | CP048627_1_1223 or CP048627_1_1764 or CP048627_1_573 | -
rxn05350_c0: hexanoyl-[acyl-carrier protein]:malonyl-[acyl-carrier-protein] C-acyltransferase (decarboxylating) | H+ + Hexanoyl-ACP + Malonyl-acyl-carrierprotein- -> CO2 + 3-oxooctanoyl-acp + ACP | cytosol | 2.3.1.179, 2.3.1.41 | CP048627_1_572 or CP048627_1_575 or CP048627_1_578 | -
rxn05341_c0: (3R)-3-Hydroxyoctanoyl-[acyl-carrier-protein]:NADP+ oxidoreductase | NADP + (R)-3-Hydroxyoctanoyl-[acyl-carrier protein] <-> H+ + NADPH + 3-oxooctanoyl-acp | cytosol | 2.3.1.85, 2.3.1.86 | CP048627_1_575 | -
rxn05332_c0: (3R)-3-Hydroxypalmitoyl-[acyl-carrier-protein] hydro-lyase | R-3-hydroxypalmitoyl-acyl-carrierprotein- <-> H2O + (2E)-Hexadecenoyl-[acp] | cytosol | 2.3.1.85, 2.3.1.86 | CP048627_1_575 | -
rxn05328_c0: Hexadecanoyl-[acyl-carrier protein]:malonyl-CoA C-acyltransferase(decarboxylating, oxoacyl- and enoyl-reducing) | H+ + NADH + (2E)-Hexadecenoyl-[acp] -> NAD + hexadecanoyl-acp | cytosol | 1.3.1.9 | CP048627_1_1223 or CP048627_1_1764 or CP048627_1_573 | -
rxn08392_c0: trans hexadecenoyl-[acp] reductase | H+ + NADH + (2E)-Hexadecenoyl-[acp] -> NAD + Palmitoyl-ACP | cytosol | 1.3.1.9 | CP048627_1_1223 or CP048627_1_1764 or CP048627_1_573 | -
rxn05334_c0: (3R)-3-Hydroxybutanoyl-[acyl-carrier-protein] hydro-lyase | (R)-3-Hydroxyoctanoyl-[acyl-carrier protein] -> H2O + (2E)-Octenoyl-[acp] | cytosol | 2.3.1.85, 2.3.1.86 | CP048627_1_575 | -
rxn05325_c0: Octanoyl-[acyl-carrier protein]:malonyl-CoA C-acyltransferase(decarboxylating, oxoacyl- and enoyl-reducing) | H+ + NADH + (2E)-Octenoyl-[acp] -> NAD + Octanoyl-ACP | cytosol | 1.3.1.9 | CP048627_1_1223 or CP048627_1_1764 or CP048627_1_573 | -
rxn05343_c0: Octanoyl-[acyl-carrier protein]:malonyl-[acyl-carrier-protein] C-acyltransferase (decarboxylating) | H+ + Octanoyl-ACP + Malonyl-acyl-carrierprotein- -> CO2 + 3-oxodecanoyl-acp + ACP | cytosol | 2.3.1.179, 2.3.1.41 | CP048627_1_572 or CP048627_1_575 or CP048627_1_578 | -
rxn05338_c0: (3R)-3-Hydroxydecanoyl-[acyl-carrier-protein]:NADP+ oxidoreductase | H+ + NADPH + 3-oxodecanoyl-acp -> NADP + (R)-3-Hydroxydecanoyl-[acyl-carrier protein] | cytosol | 2.3.1.85, 2.3.1.86 | CP048627_1_575 | -
rxn05333_c0: (3R)-3-Hydroxybutanoyl-[acyl-carrier-protein] hydro-lyase | (R)-3-Hydroxydecanoyl-[acyl-carrier protein] <-> H2O + (2E)-Decenoyl-[acp] | cytosol | 2.3.1.85, 2.3.1.86 | CP048627_1_575 | -
rxn05327_c0: Decanoyl-[acyl-carrier protein]:malonyl-CoA C-acyltransferase(decarboxylating, oxoacyl- and enoyl-reducing) | H+ + NADH + (2E)-Decenoyl-[acp] -> NAD + Decanoyl-ACP | cytosol | 1.3.1.9 | CP048627_1_1223 or CP048627_1_1764 or CP048627_1_573 | -
rxn05348_c0: Decanoyl-[acyl-carrier protein]:malonyl-[acyl-carrier-protein] C-acyltransferase (decarboxylating) | H+ + Decanoyl-ACP + Malonyl-acyl-carrierprotein- -> CO2 + 3-oxododecanoyl-acp + ACP | cytosol | 2.3.1.179, 2.3.1.41 | CP048627_1_572 or CP048627_1_575 or CP048627_1_578 | -
rxn05340_c0: (3R)-3-Hydroxydodecanoyl-[acyl-carrier-protein]:NADP+ oxidoreductase | NADP + D-3-Hydroxydodecanoyl-[acp] <-> H+ + NADPH + 3-oxododecanoyl-acp | cytosol | 2.3.1.85, 2.3.1.86 | CP048627_1_575 | -
rxn08433_c0: fatty-acyl-ACP hydrolase | H2O + Decanoyl-ACP -> H+ + ACP + Decanoate | cytosol | 3.1.2.14 | - | -
rxn08438_c0: fatty-acyl-ACP hydrolase | H2O + Octanoyl-ACP -> H+ + ACP + octanoate | cytosol | 3.1.2.14 | - | -
rxn05335_c0: (3R)-3-Hydroxypalmitoyl-[acyl-carrier-protein] hydro-lyase | HMA <-> H2O + (2E)-Tetradecenoyl-[acp] | cytosol | 2.3.1.85, 2.3.1.86 | CP048627_1_575 | -
rxn05323_c0: Tetradecanoyl-[acyl-carrier protein]:malonyl-CoA C-acyltransferase(decarboxylating, oxoacyl- and enoyl-reducing) | H+ + NADH + (2E)-Tetradecenoyl-[acp] -> NAD + Myristoyl-ACP | cytosol | 1.3.1.9 | CP048627_1_1223 or CP048627_1_1764 or CP048627_1_573 | -
rxn05344_c0: Tetradecanoyl-[acyl-carrier protein]:malonyl-[acyl-carrier-protein] C-acyltransferase (decarboxylating) | H+ + Myristoyl-ACP + Malonyl-acyl-carrierprotein- -> CO2 + 3-oxohexadecanoyl-acp + ACP | cytosol | 2.3.1.179, 2.3.1.41 | CP048627_1_572 or CP048627_1_575 or CP048627_1_578 | -
rxn05336_c0: (3R)-3-Hydroxypalmitoyl-[acyl-carrier-protein]:NADP+ oxidoreductase | NADP + R-3-hydroxypalmitoyl-acyl-carrierprotein- <-> H+ + NADPH + 3-oxohexadecanoyl-acp | cytosol | 2.3.1.85, 2.3.1.86 | CP048627_1_575 | -
rxn08434_c0: fatty-acyl-ACP hydrolase | H2O + Myristoyl-ACP -> H+ + ACP + Myristic acid | cytosol | 3.1.2.14 | - | -
rxn05339_c0: (3R)-3-Hydroxybutanoyl-[acyl-carrier protein]:NADP+ oxidoreductase | NADP + (R)-3-Hydroxybutanoyl-[acyl-carrier protein] <-> H+ + NADPH + Acetoacetyl-ACP | cytosol | 2.3.1.85, 2.3.1.86 | CP048627_1_575 | -
rxn05347_c0: Acyl-[acyl-carrier-protein]:malonyl-[acyl-carrier-protein] C-acyltransferase (decarboxylating) | H+ + Malonyl-acyl-carrierprotein- + Acetyl-ACP -> CO2 + Acetoacetyl-ACP + ACP | cytosol | 2.3.1.179, 2.3.1.41 | CP048627_1_572 or CP048627_1_575 or CP048627_1_578 | -
rxn05360_c0: 4-methyl-3-oxo-hexanoyl-ACP:NADP+ oxidoreductase | H+ + NADPH + 4-methyl-3-oxo-hexanoyl-ACP <-> NADP + 4-methyl-3-hydroxy-hexanoyl-ACP | cytosol | 1.1.1.100 | - | -
rxn05364_c0: 6-methyl-3-oxo-octanoyl-ACP:NADP+ oxidoreductase | H+ + NADPH + 6-methyl-3-oxo-octanoyl-ACP <-> NADP + 6-methyl-3-hydroxy-octanoyl-ACP | cytosol | 1.1.1.100 | - | -
rxn05368_c0: 8-methyl-3-oxo-decanoyl-ACP:NADP+ oxidoreductase | H+ + NADPH + 8-methyl-3-oxo-decanoyl-ACP <-> NADP + 8-methyl-3-hydroxy-decanoyl-ACP | cytosol | 1.1.1.100 | - | -
rxn05372_c0: 10-methyl-3-oxo-dodecanoyl-ACP:NADP+ oxidoreductase | H+ + NADPH + 10-methyl-3-oxo-dodecanoyl-ACP <-> NADP + 10-methyl-3-hydroxy-dodecanoyl-ACP | cytosol | 1.1.1.100 | - | -
rxn05376_c0: 12-methyl-3-oxo-tetra-decanoyl-ACP:NADP+ oxidoreductase | H+ + NADPH + 12-methyl-3-oxo-tetra-decanoyl-ACP <-> NADP + 12-methyl-3-hydroxy-tetra-decanoyl-ACP | cytosol | 1.1.1.100 | - | -
rxn05380_c0: 14-methyl-3-oxo-hexa-decanoyl-ACP:NADP+ oxidoreductase | H+ + NADPH + 14-methyl-3-oxo-hexa-decanoyl-ACP <-> NADP + 14-methyl-3-hydroxy-hexa-decanoyl-ACP | cytosol | 1.1.1.100 | - | -
rxn05385_c0: 5-methyl-3-oxo-hexanoyl-ACP:NADP+ oxidoreductase | H+ + NADPH + 5-methyl-3-oxo-hexanoyl-ACP <-> NADP + 5-methyl-3-hydroxy-hexanoyl-ACP | cytosol | 1.1.1.100 | - | -
rxn05389_c0: 7-methyl-3-oxo-octanoyl-ACP:NADP+ oxidoreductase | H+ + NADPH + 7-methyl-3-oxo-octanoyl-ACP <-> NADP + 7-methyl-3-hydroxy-octanoyl-ACP | cytosol | 1.1.1.100 | - | -
rxn05393_c0: 9-methyl-3-oxo-decanoyl-ACP:NADP+ oxidoreductase | H+ + NADPH + 9-methyl-3-oxo-decanoyl-ACP <-> NADP + 9-methyl-3-hydroxy-decanoyl-ACP | cytosol | 1.1.1.100 | - | -
rxn05397_c0: 11-methyl-3-oxo-dodecanoyl-ACP:NADP+ oxidoreductase | H+ + NADPH + 11-methyl-3-oxo-dodecanoyl-ACP <-> NADP + 11-methyl-3-hydroxy-dodecanoyl-ACP | cytosol | 1.1.1.100 | - | -
rxn05401_c0: 13-methyl-3-oxo-tetra-decanoyl-ACP:NADP+ oxidoreductase | H+ + NADPH + 13-methyl-3-oxo-tetra-decanoyl-ACP <-> NADP + 13-methyl-3-hydroxy-tetra-decanoyl-ACP | cytosol | 1.1.1.100 | - | -
rxn05405_c0: 15-methyl-3-oxo-hexa-decanoyl-ACP:NADP+ oxidoreductase | H+ + NADPH + 15-methyl-3-oxo-hexa-decanoyl-ACP <-> NADP + 15-methyl-3-hydroxy-hexa-decanoyl-ACP | cytosol | 1.1.1.100 | - | -
rxn05410_c0: 4-methyl-3-oxo-pentanoyl-ACP:NADP+ oxidoreductase | H+ + NADPH + 4-methyl-3-oxo-pentanoyl-ACP <-> NADP + 4-methyl-3-hydroxy-pentanoyl-ACP | cytosol | 1.1.1.100 | - | -
rxn05414_c0: 6-methyl-3-oxo-heptanoyl-ACP:NADP+ oxidoreductase | H+ + NADPH + 6-methyl-3-oxo-heptanoyl-ACP <-> NADP + 6-methyl-3-hydroxy-heptanoyl-ACP | cytosol | 1.1.1.100 | - | -
rxn05418_c0: 8-methyl-3-oxo-nonanoyl-ACP:NADP+ oxidoreductase | H+ + NADPH + 8-methyl-3-oxo-nonanoyl-ACP <-> NADP + 8-methyl-3-hydroxy-nonanoyl-ACP | cytosol | 1.1.1.100 | - | -
rxn05422_c0: 10-methyl-3-oxo-undecanoyl-ACP:NADP+ oxidoreductase | H+ + NADPH + 10-methyl-3-oxo-undecanoyl-ACP <-> NADP + 10-methyl-3-hydroxy-undecanoyl-ACP | cytosol | 1.1.1.100 | - | -
rxn05426_c0: 12-methyl-3-oxo-tridecanoyl-ACP:NADP+ oxidoreductase | H+ + NADPH + 12-methyl-3-oxo-tridecanoyl-ACP <-> NADP + 12-methyl-3-hydroxy-tridecanoyl-ACP | cytosol | 1.1.1.100 | - | -
rxn05430_c0: 14-methyl-3-oxo-pentadecanoyl-ACP:NADP+ oxidoreductase | H+ + NADPH + 14-methyl-3-oxo-pentadecanoyl-ACP <-> NADP + 14-methyl-3-hydroxy-pentadecanoyl-ACP | cytosol | 1.1.1.100 | - | -
rxn05461_c0: 3-Hydroxyoctodecanoyl-ACP:NADP+ oxidoreductase | H+ + NADPH + 3-Oxooctodecanoyl-ACP <-> NADP + 3-Hydroxyoctodecanoyl-ACP | cytosol | 1.1.1.100 | - | -
rxn05994_c0: acyl-[acyl-carrier-protein]:NAD+ oxidoreductase | H+ + NADH + trans-2,3-Dehydroacyl-[acyl-carrier protein] -> NAD + Acyl-[acyl-carrier protein] | cytosol | 1.3.1.9 | CP048627_1_1223 or CP048627_1_1764 or CP048627_1_573 | -
rxn06698_c0: (3R)-3-Hydroxypalmitoyl-[acyl-carrier protein] hydro-lyase | R-3-hydroxypalmitoyl-acyl-carrierprotein- <-> H2O + 2-Hexadecenoyl-[acyl-carrier protein] | cytosol | 4.2.1.59 | - | -
rxn07579_c0: rxn07579 | H+ + NADH + (2E)-Octadecenoyl-[acp] -> NAD + Stearoyl-[acyl-carrier protein] | cytosol | 1.3.1.9 | CP048627_1_1223 or CP048627_1_1764 or CP048627_1_573 | -
rxn34724_c0: RXN-9548 | H2O + Stearoyl-[acyl-carrier protein] -> H+ + ACP + ocdca | cytosol | 3.1.2.14 | - | -
rxn07987_c0: 3-oxoacyl-[acyl-carrier-protein] reductase (n-C12:1) | H+ + NADPH + 3-oxo-cis-dodec-5-enoyl-[acyl-carrier protein] <-> NADP + (R)-3-hydroxy-cis-dodec-5-enoyl-[acyl-carrier protein] | cytosol | 1.1.1.100 | - | -
rxn07976_c0: 3-hydroxyacyl-[acyl-carrier-protein] dehydratase (n-C12:1) | (R)-3-hydroxy-cis-dodec-5-enoyl-[acyl-carrier protein] -> H2O + trans-3-cis-5-dodecenoyl-[acyl-carrier protein] | cytosol | 4.2.1.59 | - | -
rxn08386_c0: enoyl-[acyl-carrier-protein] reductase (NADH) (n-C12:1) | H+ + NADH + trans-3-cis-5-dodecenoyl-[acyl-carrier protein] <-> NAD + cis-dodec-5-enoyl-[acyl-carrier protein] | cytosol | 1.3.1.9 | CP048627_1_1223 or CP048627_1_1764 or CP048627_1_573 | -
rxn07989_c0: 3-oxoacyl-[acyl-carrier-protein] reductase (n-C14:1) | H+ + NADPH + 3-oxo-cis-myristol-7-eoyl-[acyl-carrier protein] <-> NADP + (R)-3-hydroxy-cis-myristol-7-eoyl-[acyl-carrier protein] | cytosol | 1.1.1.100 | - | -
rxn07977_c0: 3-hydroxyacyl-[acyl-carrier-protein] dehydratase (n-C14:1) | (R)-3-hydroxy-cis-myristol-7-eoyl-[acyl-carrier protein] -> H2O + trans-3-cis-7-myristoleoyl-[acyl-carrier protein] | cytosol | 4.2.1.59 | - | -
rxn08390_c0: enoyl-[acyl-carrier-protein] reductase (NADH) (n-C14:1) | H+ + NADH + trans-3-cis-7-myristoleoyl-[acyl-carrier protein] <-> NAD + Tetradecenoyl-ACP | cytosol | 1.3.1.9 | CP048627_1_1223 or CP048627_1_1764 or CP048627_1_573 | -
rxn07991_c0: 3-oxoacyl-[acyl-carrier-protein] reductase (n-C16:1) | H+ + NADPH + 3-oxo-cis-palm-9-eoyl-[acyl-carrier protein] <-> NADP + (R)-3-hydroxy-cis-palm-9-eoyl-[acyl-carrier protein] | cytosol | 1.1.1.100 | - | -
rxn07978_c0: 3-hydroxyacyl-[acyl-carrier-protein] dehydratase (n-C16:1) | (R)-3-hydroxy-cis-palm-9-eoyl-[acyl-carrier protein] -> H2O + trans-3-cis-9-palmitoleoyl-[acyl-carrier protein] | cytosol | 4.2.1.59 | - | -
rxn08394_c0: enoyl-[acyl-carrier-protein] reductase (NADH) (n-C16:1) | H+ + NADH + trans-3-cis-9-palmitoleoyl-[acyl-carrier protein] <-> NAD + Hexadecenoyl-ACP | cytosol | 1.3.1.9 | CP048627_1_1223 or CP048627_1_1764 or CP048627_1_573 | -
rxn07992_c0: 3-oxoacyl-[acyl-carrier-protein] reductase (n-C18:0) | H+ + NADPH + 3-Oxooctadecanoyl-[acyl-carrier protein] <-> NADP + R-3-Hydroxyoctadecanoyl-acyl-carrierprotein- | cytosol | 1.1.1.100 | - | -
rxn07979_c0: 3-hydroxyacyl-[acyl-carrier-protein] dehydratase (n-C18:0) | R-3-Hydroxyoctadecanoyl-acyl-carrierprotein- -> H2O + trans-octadec-2-enoyl-[acyl-carrier protein] | cytosol | 4.2.1.59 | - | -
rxn07993_c0: 3-oxoacyl-[acyl-carrier-protein] reductase (n-C18:1) | H+ + NADPH + 3-oxo-cis-vacc-11-enoyl-[acyl-carrier protein] <-> NADP + (R)-3-hydroxy-cis-vacc-11-enoyl-[acyl-carrier protein] | cytosol | 1.1.1.100 | - | -
rxn07980_c0: 3-hydroxyacyl-[acyl-carrier-protein] dehydratase (n-C18:1) | (R)-3-hydroxy-cis-vacc-11-enoyl-[acyl-carrier protein] -> H2O + trans-3-cis-11-vacceoyl-[acyl-carrier protein] | cytosol | 4.2.1.59 | - | -
rxn08398_c0: enoyl-[acyl-carrier-protein] reductase (NADH) (n-C18:1) | H+ + NADH + trans-3-cis-11-vacceoyl-[acyl-carrier protein] <-> NAD + Octadecenoyl-ACP | cytosol | 1.3.1.9 | CP048627_1_1223 or CP048627_1_1764 or CP048627_1_573 | -
rxn09456_c0: fatty-acyl-ACP hydrolase | H2O + Octadecanoyl-ACP -> H+ + ACP + ocdca | cytosol | 3.1.2.14 | - | -